One subsystem of 28118.0 (lanl/friendlyNets), a genome-scale metabolic model of Odoribacter splanchnicus: 59 reactions and 30 genes.
The model file names no subsystems; reactions are grouped by the subsystem or pathway that their identifiers have in BiGG, VMH, KEGG or MetaCyc, so a group may be only a fragment of its pathway.

1. ATP:CMP phosphotransferase, EC 2.7.4.14, 2.7.4.25
   ATP + CMP + H+ <=> ADP + CDP  (cytosol)
   Genes: SNV42482.1 or SNV27004.1

2. ATP:CDP phosphotransferase, EC 2.7.4.6
   ATP + CDP => ADP + CTP  (cytosol)

3. 2'-Deoxyuridine 5'-triphosphate:oxydized-thioredoxin 2'-oxidoreductase, EC 1.17.4.2
   trdrd + CTP => trdox + H2O + dCTP  (cytosol)
   Genes: SNV40328.1

4. dCTP:cytidine 5'-phosphotransferase, EC 2.7.1.48
   dCTP + Cytidine <=> CMP + H+ + dCDP  (cytosol)
   Genes: SNV32658.1 or SNV26702.1

5. ATP:dCMP phosphotransferase, EC 2.7.4.14, 2.7.4.25
   dCMP + ATP + H+ <=> dCDP + ADP  (cytosol)
   Genes: SNV42482.1 or SNV27004.1

6. dCTP:uridine 5'-phosphotransferase, EC 2.7.1.48
   Uridine + dCTP <=> H+ + UMP + dCDP  (cytosol)
   Genes: SNV32658.1 or SNV26702.1

7. dATP:uridine 5'-phosphotransferase, EC 2.7.1.48
   dATP + Uridine <=> dADP + H+ + UMP  (cytosol)
   Genes: SNV32658.1 or SNV26702.1

8. Uridine 5'-monophosphate phosphohydrolase, EC 3.1.3.5
   H2O + UMP => Phosphate + Uridine  (cytosol)
   Genes: SNV35448.1 or SNV44871.1 or SNV45430.1 or SNV31579.1

9. dTTP:uridine 5'-phosphotransferase, EC 2.7.1.48
   Uridine + TTP => H+ + UMP + dTDP  (cytosol)
   Genes: SNV32658.1 or SNV26702.1

10. dGTP:uridine 5'-phosphotransferase, EC 2.7.1.48
   dGTP + Uridine <=> H+ + UMP + dGDP  (cytosol)
   Genes: SNV32658.1 or SNV26702.1

11. ATP:UMP phosphotransferase, EC 2.7.4.14, 2.7.4.22, 2.7.4.4
   ATP + H+ + UMP <=> ADP + UDP  (cytosol)
   Genes: SNV41361.1

12. dUTP:uridine 5'-phosphotransferase, EC 2.7.1.48
   Uridine + dUTP <=> H+ + UMP + dUDP  (cytosol)
   Genes: SNV32658.1 or SNV26702.1

13. ITP:uridine 5'-phosphotransferase, EC 2.7.1.48
   ITP + Uridine <=> H+ + IDP + UMP  (cytosol)
   Genes: SNV26702.1

14. ITP:cytidine 5'-phosphotransferase, EC 2.7.1.48
   ITP + Cytidine <=> IDP + CMP + H+  (cytosol)
   Genes: SNV26702.1

15. dUTP:cytidine 5'-phosphotransferase, EC 2.7.1.48
   dUTP + Cytidine <=> dUDP + CMP + H+  (cytosol)
   Genes: SNV32658.1 or SNV26702.1

16. dGTP:cytidine 5'-phosphotransferase, EC 2.7.1.48
   dGTP + Cytidine <=> CMP + H+ + dGDP  (cytosol)
   Genes: SNV32658.1 or SNV26702.1

17. ATP:dTDP phosphotransferase, EC 2.7.4.6
   ATP + dTDP => ADP + TTP  (cytosol)

18. dTTP:cytidine 5'-phosphotransferase, EC 2.7.1.48
   TTP + Cytidine => CMP + H+ + dTDP  (cytosol)
   Genes: SNV32658.1 or SNV26702.1

19. UTP:uridine 5'-phosphotransferase, EC 2.7.1.48
   UTP + Uridine => UDP + H+ + UMP  (cytosol)
   Genes: SNV32658.1 or SNV26702.1

20. GTP:uridine 5'-phosphotransferase, EC 2.7.1.48
   GTP + Uridine => GDP + H+ + UMP  (cytosol)
   Genes: SNV26702.1

21. ATP:uridine 5'-phosphotransferase, EC 2.7.1.48
   ATP + Uridine => ADP + H+ + UMP  (cytosol)
   Genes: SNV26702.1

22. Uridine ribohydrolase, EC 3.2.2.3, 3.2.2.8
   H2O + Uridine => D-Ribose + Uracil  (cytosol)

23. UMP:diphosphate phospho-alpha-D-ribosyltransferase, EC 2.4.2.9
   Uracil + PRPP => PPi + H+ + UMP  (cytosol)
   Genes: SNV26812.1

24. deoxyuridine:orthophosphate 2-deoxy-D-ribosyltransferase, EC 2.4.2.1, 2.4.2.23, 2.4.2.3
   Phosphate + Deoxyuridine <=> Uracil + deoxyribose-1-phosphate  (cytosol)
   Genes: SNV43663.1 or SNV37214.1

25. Cytidine ribohydrolase, EC 3.2.2.3, 3.2.2.8
   D-Ribose + Cytosine => H2O + Cytidine  (cytosol)

26. GTP:cytidine 5'-phosphotransferase, EC 2.7.1.-, 2.7.1.48
   GTP + Cytidine => GDP + CMP + H+  (cytosol)
   Genes: SNV26702.1

27. ATP:cytidine 5'-phosphotransferase, EC 2.7.1.-, 2.7.1.213, 2.7.1.48
   ATP + Cytidine => ADP + CMP + H+  (cytosol)
   Genes: SNV26702.1

28. UTP:cytidine 5'-phosphotransferase, EC 2.7.1.48
   UTP + Cytidine => UDP + CMP + H+  (cytosol)
   Genes: SNV26702.1

29. dATP:cytidine 5'-phosphotransferase, EC 2.7.1.48
   dATP + Cytidine <=> CMP + H+ + dADP  (cytosol)
   Genes: SNV32658.1 or SNV26702.1

30. Cytidine aminohydrolase, EC 3.5.4.5
   H2O + H+ + Cytidine => NH3 + Uridine  (cytosol)
   Genes: SNV35382.1

31. dCTP aminohydrolase, EC 3.5.4.13
   H2O + H+ + dCTP => NH3 + dUTP  (cytosol)
   Genes: SNV32928.1

32. dUTP nucleotidohydrolase, EC 3.6.1.19, 3.6.1.23
   H2O + dUTP => PPi + 2 H+ + dUMP  (cytosol)
   Genes: SNV41564.1

33. 2'-Deoxyuridine 5'-monophosphate phosphohydrolase, EC 3.1.3.5
   H2O + dUMP => Phosphate + Deoxyuridine  (cytosol)
   Genes: SNV35448.1 or SNV44871.1 or SNV45430.1 or SNV31579.1

34. ATP:deoxyuridine 5'-phosphotransferase, EC 2.7.1.21
   Deoxyuridine + ATP => dUMP + ADP + H+  (cytosol)
   Genes: SNV25963.1

35. 5,10-Methylenetetrahydrofolate:dUMP C-methyltransferase, EC 2.1.1.45
   5-10-Methylenetetrahydrofolate + dUMP => dTMP + Dihydrofolate  (cytosol)
   Genes: SNV46366.1

36. Thymidylate 5'-phosphohydrolase, EC 3.1.3.35, 3.1.3.5
   dTMP + H2O => Thymidine + Phosphate  (cytosol)
   Genes: SNV35448.1 or SNV44871.1 or SNV45430.1 or SNV31579.1

37. ATP:thymidine 5'-phosphotransferase, EC 2.7.1.21
   ATP + Thymidine => ADP + H+ + dTMP  (cytosol)
   Genes: SNV25963.1

38. ATP:dTMP phosphotransferase, EC 2.7.4.12, 2.7.4.13, 2.7.4.9
   ATP + H+ + dTMP => ADP + dTDP  (cytosol)

39. NADPH:oxidized-thioredoxin oxidoreductase, EC 1.6.4.5, 1.8.1.9
   NADPH + H+ + trdox <=> NADP + trdrd  (cytosol)
   Genes: SNV26525.1

40. 2'-Deoxyuridine 5'-triphosphate:oxydized-thioredoxin 2'-oxidoreductase, EC 1.17.4.2
   UTP + trdrd => H2O + dUTP + trdox  (cytosol)
   Genes: SNV40328.1

41. CTP aminohydrolase, EC 3.5.4.13
   H2O + CTP + H+ => NH3 + UTP  (cytosol)
   Genes: SNV32928.1

42. Uridine triphosphate pyrophosphohydrolase, EC 3.6.1.19, 3.6.1.8
   H2O + UTP => PPi + 2 H+ + UMP  (cytosol)
   Genes: SNV25592.1

43. UTP:L-glutamine amido-ligase (ADP-forming), EC 6.3.4.2
   H2O + ATP + L-Glutamine + UTP => ADP + Phosphate + L-Glutamate + CTP + 2 H+  (cytosol)
   Genes: SNV46012.1

44. CTP diphosphohydrolase (diphosphate-forming), EC 3.6.1.-, 3.6.1.65, 3.6.1.8
   H2O + CTP => PPi + CMP + 2 H+  (cytosol)
   Genes: SNV25592.1

45. UTP:ammonia ligase(ADP-forming), EC 6.3.4.2
   ATP + NH3 + UTP => ADP + Phosphate + CTP + 2 H+  (cytosol)
   Genes: SNV46012.1

46. 2'-Deoxycytidine 5'-monophosphate phosphohydrolase, EC 3.1.3.-, 3.1.3.5
   H2O + dCMP => Deoxycytidine + Phosphate  (cytosol)
   Genes: SNV44871.1 or SNV45430.1 or SNV31579.1 or SNV35448.1

47. Deoxycytidine aminohydrolase, EC 3.5.4.14, 3.5.4.5
   H2O + H+ + Deoxycytidine => NH3 + Deoxyuridine  (cytosol)
   Genes: SNV35382.1

48. UDP-glucose glucophosphohydrolase, EC 3.6.1.45, 3.6.1.8, 3.6.1.9
   H2O + UDP-glucose => 2 H+ + Glucose-1-phosphate + UMP  (cytosol)
   Genes: SNV31579.1

49. (S)-Dihydroorotate amidohydrolase, EC 3.5.2.3
   S-Dihydroorotate + H2O <=> N-Carbamoyl-L-aspartate + H+  (cytosol)
   Genes: SNV38375.1

50. 2',3'-Cyclic CMP 3'-nucleotidohydrolase, EC 3.1.4.16
   2',3'-Cyclic CMP + H2O => 3'-CMP + H+  (cytosol)
   Genes: SNV44871.1

51. Cytidine-5'-monophosphate phosphohydrolase, EC 3.1.3.5, 3.1.3.91
   H2O + CMP => Phosphate + Cytidine  (cytosol)
   Genes: SNV44871.1 or SNV45430.1 or SNV31579.1 or SNV35448.1

52. 2',3'-Cyclic UMP 3'-nucleotidohydrolase, EC 3.1.4.16
   2',3'-Cyclic UMP + H2O => 3'-UMP + H+  (cytosol)
   Genes: SNV44871.1

53. hydrogen-carbonate:L-glutamine amido-ligase (ADP-forming, carbamate-phosphorylating), EC 6.3.5.5
   H2O + 2 ATP + L-Glutamine + H2CO3 => 2 ADP + Phosphate + L-Glutamate + 2 H+ + Carbamoylphosphate  (cytosol)
   Genes: SNV41639.1 and SNV41633.1

54. Carbamoyl-phosphate:L-aspartate carbamoyltransferase, EC 2.1.3.2
   L-Aspartate + Carbamoylphosphate => Phosphate + H+ + N-Carbamoyl-L-aspartate  (cytosol)
   Genes: SNV44436.1 or SNV44428.1

55. (S)-dihydroorotate:NAD+ oxidoreductase, EC 1.3.1.14, 1.3.3.2
   NAD + S-Dihydroorotate <=> NADH + H+ + Orotate  (cytosol)
   Genes: SNV28252.1 or SNV28259.1

56. Orotidine-5'-phosphate:diphosphate phospho-alpha-D-ribosyl-transferase, EC 2.4.2.10
   Orotate + PRPP => PPi + H+ + Orotidylic acid  (cytosol)
   Genes: SNV37655.1

57. orotidine-5'-phosphate carboxy-lyase (UMP-forming), EC 4.1.1.23
   Orotidylic acid + H+ => UMP + CO2  (cytosol)
   Genes: SNV43898.1

58. Cytidine-5'-monophosphate phosphoribohydrolase, EC 3.2.2.10
   H2O + CMP => Cytosine + ribose-5-phosphate  (cytosol)

59. ATP:UDP phosphotransferase, EC 2.7.4.6
   ATP + UDP => ADP + UTP  (cytosol)

Subsystem: Pyrimidine metabolism